Organism: Homo sapiens
Category: Metabolite Pathway / Metabolic

Summary:
A triglyceride (TG, triacylglycerol, TAG, or triacylglyceride) is an ester derived from glycerol and three fatty acids. Triglycerides are the main constituents of body fat in humans and other animals, as well as vegetable fat. They are also present in the blood to enable the bidirectional transference of adipose fat and blood glucose from the liver, and are a major component of human skin oils. (Wikipedia) De novo biosynthesis of triglycerides is also known as the phosphatidic acid pathway, and it is mainly associated with the liver and adipose tissue. All membrane-localized enzymes are coloured dark green in the image. First, dihydroxyacetone phosphate (or glycerone phosphate) from glycolysis is used by the cytosolic enzyme glycerol-3-phosphate dehydrogenase [NAD(+)] to synthesize sn-glycerol 3-phosphate. Second, the mitochondrial outer membrane enzyme glycerol-3-phosphate acyltransferase esterifies an acyl-group to the sn-1 position of sn-glycerol 3-phosphate to form 1-acyl-sn-glycerol 3-phosphate (lysophosphatidic acid or LPA). The next three steps are localized to the endoplasmic reticulum membrane. The enzyme 1-acyl-sn-glycerol-3-phosphate acyltransferase converts LPA into phosphatidic acid (1,2-diacyl-sn-glycerol 3-phosphate) by esterifying an acyl-group to the sn-2 position of the glycerol backbone. Next, magnesium-dependent phosphatidate phosphatase catalyzes the conversion of phosphatidic acid into diacylglycerol. Last, the enzyme diacylglycerol O-acyltransferase synthesizes triacylglycerol from diacylglycerol and a fatty acyl-CoA.

Reactions and transport:
1. NADH + Dihydroxyacetone phosphate + Hydrogen Ion => NAD + Glycerol 3-phosphate; enzyme: Glycerol-3-phosphate dehydrogenase [NAD(+)], cytoplasmic (GPD1)
2. Tetradecanoyl-CoA + Glycerol 3-phosphate => Coenzyme A + LPA(14:0/0:0); enzyme: Glycerol-3-phosphate acyltransferase 1, mitochondrial (GPAM)
3. alpha-Linolenoyl-CoA + LPA(14:0/0:0) => Coenzyme A + PA(14:0/18:3(9Z,12Z,15Z)); enzyme: 1-acyl-sn-glycerol-3-phosphate acyltransferase alpha (AGPAT1)
4. Water + PA(14:0/18:3(9Z,12Z,15Z)) => DG(14:0/18:3(9Z,12Z,15Z)/0:0) + Phosphate; enzyme: Phosphatidate phosphatase LPIN1 (LPIN1)
5. DG(14:0/18:3(9Z,12Z,15Z)/0:0) + Eicosatetraenoyl-CoA => Coenzyme A + TG(14:0/18:3(9Z,12Z,15Z)/20:4(8Z,11Z,14Z,17Z)); enzyme: Diacylglycerol O-acyltransferase 1 (DGAT1)

Linked pathways:
Glycolysis via Dihydroxyacetone phosphate

Proteins:
Glycerol-3-phosphate acyltransferase 1, mitochondrial (GPAM, Q9HCL2); Glycerol-3-phosphate dehydrogenase [NAD(+)], cytoplasmic (GPD1, P21695); 1-acyl-sn-glycerol-3-phosphate acyltransferase alpha (AGPAT1, Q99943); Diacylglycerol O-acyltransferase 1 (DGAT1, O75907); Phosphatidate phosphatase LPIN1 (LPIN1, Q14693)

Metabolites:
Coenzyme A; DG(14:0/18:3(9Z,12Z,15Z)/0:0); Dihydroxyacetone phosphate; Eicosatetraenoyl-CoA; Glycerol 3-phosphate; Hydrogen Ion; LPA(14:0/0:0); NAD; NADH; PA(14:0/18:3(9Z,12Z,15Z)); Phosphate; TG(14:0/18:3(9Z,12Z,15Z)/20:4(8Z,11Z,14Z,17Z)); Tetradecanoyl-CoA; Water; alpha-Linolenoyl-CoA

References:
PMID 18238778, PMID 21873652, PMID 16214399, PMID 8944226, PMID 24549054, PMID 7772607, PMID 14702039, PMID 17974005

Pathway: De Novo Triacylglycerol Biosynthesis TG(14:0/18:3(9Z,12Z,15Z)/20:4(8Z,11Z,14Z,17Z)) (SMP0016784, PW017659)